Sphingolipid metabolism in Yarrowia lipolytica
Subsystem of v4.1.2 (Halion1/dFBA-Y.lipo), a genome-scale metabolic model of Yarrowia lipolytica. It holds 80 reactions and 10 genes.

reaction | equation | compartment | EC | gene rule | PMID
IPS phospholipase C | H2O + mannosylinositol phosphorylceramide A (C24) => ceramide-1 (C24) + mannose-1D-myo-inositol 1-phosphate | endoplasmic reticulum | 3.1.4.- | YALI0D18458g | 11006294, 18296751
ceramide-1 hydroxylase (24C) | ceramide-1 (C24) + H+ + NADPH + oxygen => ceramide-2 (C24) + H2O + NADP(+) | endoplasmic reticulum | 1.-.-.- | YALI0E17347g | 18296751, 9368039
dihydroceramidase | ceramide-2 (C24) => lignoceric acid + phytosphingosine | endoplasmic reticulum | 3.5.1.- | YALI0D20262g | 10900202, 18296751
dihydroceramidase | lignoceric acid + sphinganine <=> ceramide-1 (C24) | endoplasmic reticulum | 3.5.1.- | YALI0D20262g | 10900202, 18296751
phytoceramidase | lignoceric acid + phytosphingosine => ceramide-2 (C24) | endoplasmic reticulum | 3.5.1.- | YALI0D20262g | 10702247, 18296751
ceramide-2 synthase (24C) | phytosphingosine + tetracosanoyl-CoA => ceramide-2 (C24) + CoA + H+ | endoplasmic reticulum | 2.3.1.24 | YALI0F06424g | 11387200, 15692566, 18296751
ceramide-2 synthase (26C) | hexacosanoyl-CoA + phytosphingosine => ceramide-2 (C26) + CoA + H+ | endoplasmic reticulum | 2.3.1.24 | YALI0F06424g | 11387200, 15692566, 18296751
dihydroceramidase | ceramide-2 (C26) => cerotic acid + phytosphingosine | endoplasmic reticulum | 3.5.1.- | YALI0D20262g | 10900202, 18296751
dihydroceramidase | cerotic acid + sphinganine <=> ceramide-1 (C26) | endoplasmic reticulum | 3.5.1.- | YALI0D20262g | 10900202, 18296751
ceramide-1 hydroxylase (26C) | ceramide-1 (C26) + H+ + NADPH + oxygen => ceramide-2 (C26) + H2O + NADP(+) | endoplasmic reticulum | 1.-.-.- | YALI0E17347g | 18296751, 9368039
sphingolipid long chain base kinase (phytosphingosine) | ATP + phytosphingosine => ADP + H+ + phytosphingosine 1-phosphate | endoplasmic reticulum | 2.7.1.91 | YALI0B11154g | 18296751, 9677363
Phytosphingosine phosphate lyase | phytosphingosine 1-phosphate => 2-hydroxyhexadecanal + O-phosphoethanolamine | endoplasmic reticulum | 4.1.2.27 | YALI0E28237g | 18296751, 9334171
sphingoid base-phosphate phosphatase (phytosphingosine 1-phosphate) | H2O + phytosphingosine 1-phosphate => phosphate + phytosphingosine | endoplasmic reticulum | 3.1.3.- | YALI0E21197g | 18296751, 9353337, 9419344
IPS phospholipase C | H2O + mannosylinositol phosphorylceramide A (C26) => ceramide-1 (C26) + mannose-1D-myo-inositol 1-phosphate | endoplasmic reticulum | 3.1.4.- | YALI0D18458g | 11006294, 18296751
IPS phospholipase C | H2O + mannosylinositol phosphorylceramide B' (C24) => ceramide-2' (C24) + mannose-1D-myo-inositol 1-phosphate | endoplasmic reticulum | 3.1.4.- | YALI0D18458g | 11006294, 18296751
IPS phospholipase C | H2O + mannosylinositol phosphorylceramide B' (C26) => ceramide-2' (C26) + mannose-1D-myo-inositol 1-phosphate | endoplasmic reticulum | 3.1.4.- | YALI0D18458g | 11006294, 18296751
IPS phospholipase C | H2O + mannosylinositol phosphorylceramide B (C24) => ceramide-2 (C24) + mannose-1D-myo-inositol 1-phosphate | endoplasmic reticulum | 3.1.4.- | YALI0D18458g | 11006294, 18296751
IPS phospholipase C | H2O + mannosylinositol phosphorylceramide B (C26) => ceramide-2 (C26) + mannose-1D-myo-inositol 1-phosphate | endoplasmic reticulum | 3.1.4.- | YALI0D18458g | 11006294, 18296751
IPS phospholipase C | H2O + mannosylinositol phosphorylceramide C (C24) => ceramide-3 (C24) + mannose-1D-myo-inositol 1-phosphate | endoplasmic reticulum | 3.1.4.- | YALI0D18458g | 11006294, 18296751
IPS phospholipase C | H2O + mannosylinositol phosphorylceramide C (C26) => ceramide-3 (C26) + mannose-1D-myo-inositol 1-phosphate | endoplasmic reticulum | 3.1.4.- | YALI0D18458g | 11006294, 18296751
IPS phospholipase C | H2O + mannosylinositol phosphorylceramide D (C24) => ceramide-4 (C24) + mannose-1D-myo-inositol 1-phosphate | endoplasmic reticulum | 3.1.4.- | YALI0D18458g | 11006294, 18296751
IPS phospholipase C | H2O + mannosylinositol phosphorylceramide D (C26) => ceramide-4 (C26) + mannose-1D-myo-inositol 1-phosphate | endoplasmic reticulum | 3.1.4.- | YALI0D18458g | 11006294, 18296751
IPS phospholipase C | H2O + inositol phosphomannosylinositol phosphoceramide A (C24) => ceramide-1 (C24) + mannose-(1D-myo-inositol 1-phosphate)2 | endoplasmic reticulum | 3.1.4.- | YALI0D18458g | 11006294, 18296751
IPS phospholipase C | H2O + inositol phosphomannosylinositol phosphoceramide A (C26) => ceramide-1 (C26) + mannose-(1D-myo-inositol 1-phosphate)2 | endoplasmic reticulum | 3.1.4.- | YALI0D18458g | 11006294, 18296751
IPS phospholipase C | H2O + inositol phosphomannosylinositol phosphoceramide B' (C24) => ceramide-2' (C24) + mannose-(1D-myo-inositol 1-phosphate)2 | endoplasmic reticulum | 3.1.4.- | YALI0D18458g | 11006294, 18296751
IPS phospholipase C | H2O + inositol phosphomannosylinositol phosphoceramide B' (C26) => ceramide-2' (C26) + mannose-(1D-myo-inositol 1-phosphate)2 | endoplasmic reticulum | 3.1.4.- | YALI0D18458g | 11006294, 18296751
IPS phospholipase C | H2O + inositol phosphomannosylinositol phosphoceramide B (C24) => ceramide-2 (C24) + mannose-(1D-myo-inositol 1-phosphate)2 | endoplasmic reticulum | 3.1.4.- | YALI0D18458g | 11006294, 18296751
IPS phospholipase C | H2O + inositol phosphomannosylinositol phosphoceramide B (C26) => ceramide-2 (C26) + mannose-(1D-myo-inositol 1-phosphate)2 | endoplasmic reticulum | 3.1.4.- | YALI0D18458g | 11006294, 18296751
IPS phospholipase C | H2O + inositol phosphomannosylinositol phosphoceramide C (C24) => ceramide-3 (C24) + mannose-(1D-myo-inositol 1-phosphate)2 | endoplasmic reticulum | 3.1.4.- | YALI0D18458g | 11006294, 18296751
IPS phospholipase C | H2O + inositol phosphomannosylinositol phosphoceramide C (C26) => ceramide-3 (C26) + mannose-(1D-myo-inositol 1-phosphate)2 | endoplasmic reticulum | 3.1.4.- | YALI0D18458g | 11006294, 18296751
IPS phospholipase C | H2O + inositol phosphomannosylinositol phosphoceramide D (C24) => ceramide-4 (C24) + mannose-(1D-myo-inositol 1-phosphate)2 | endoplasmic reticulum | 3.1.4.- | YALI0D18458g | 11006294, 18296751
IPS phospholipase C | H2O + inositol phosphomannosylinositol phosphoceramide D (C26) => ceramide-4 (C26) + mannose-(1D-myo-inositol 1-phosphate)2 | endoplasmic reticulum | 3.1.4.- | YALI0D18458g | 11006294, 18296751
IPS phospholipase C | H2O + inositol-P-ceramide A (C24) => 1D-myo-inositol 3-phosphate + ceramide-1 (C24) | mitochondrion | 3.1.4.- | YALI0D18458g | 17880915, 18296751
IPS phospholipase C | H2O + inositol-P-ceramide A (C26) => 1D-myo-inositol 3-phosphate + ceramide-1 (C26) | mitochondrion | 3.1.4.- | YALI0D18458g | 17880915, 18296751
IPS phospholipase C | H2O + inositol-P-ceramide B' (C24) => 1D-myo-inositol 3-phosphate + ceramide-2' (C24) | mitochondrion | 3.1.4.- | YALI0D18458g | 17880915, 18296751
IPS phospholipase C | H2O + inositol-P-ceramide B' (C26) => 1D-myo-inositol 3-phosphate + ceramide-2' (C26) | mitochondrion | 3.1.4.- | YALI0D18458g | 17880915, 18296751
IPS phospholipase C | H2O + inositol-P-ceramide B (C24) => 1D-myo-inositol 3-phosphate + ceramide-2 (C24) | mitochondrion | 3.1.4.- | YALI0D18458g | 17880915, 18296751
IPS phospholipase C | H2O + inositol-P-ceramide B (C26) => 1D-myo-inositol 3-phosphate + ceramide-2 (C26) | mitochondrion | 3.1.4.- | YALI0D18458g | 17880915, 18296751
IPS phospholipase C | H2O + inositol-P-ceramide C (C24) => 1D-myo-inositol 3-phosphate + ceramide-3 (C24) | mitochondrion | 3.1.4.- | YALI0D18458g | 17880915, 18296751
IPS phospholipase C | H2O + inositol-P-ceramide C (C26) => 1D-myo-inositol 3-phosphate + ceramide-3 (C26) | mitochondrion | 3.1.4.- | YALI0D18458g | 17880915, 18296751
IPS phospholipase C | H2O + inositol-P-ceramide D (C24) => 1D-myo-inositol 3-phosphate + ceramide-4 (C24) | mitochondrion | 3.1.4.- | YALI0D18458g | 17880915, 18296751
IPS phospholipase C | H2O + inositol-P-ceramide D (C26) => 1D-myo-inositol 3-phosphate + ceramide-4 (C26) | mitochondrion | 3.1.4.- | YALI0D18458g | 17880915, 18296751
IPS phospholipase C | H2O + mannosylinositol phosphorylceramide A (C24) => ceramide-1 (C24) + mannose-1D-myo-inositol 1-phosphate | mitochondrion | 3.1.4.- | YALI0D18458g | 17880915, 18296751
IPS phospholipase C | H2O + mannosylinositol phosphorylceramide A (C26) => ceramide-1 (C26) + mannose-1D-myo-inositol 1-phosphate | mitochondrion | 3.1.4.- | YALI0D18458g | 17880915, 18296751
IPS phospholipase C | H2O + mannosylinositol phosphorylceramide B' (C24) => ceramide-2' (C24) + mannose-1D-myo-inositol 1-phosphate | mitochondrion | 3.1.4.- | YALI0D18458g | 17880915, 18296751
IPS phospholipase C | H2O + mannosylinositol phosphorylceramide B' (C26) => ceramide-2' (C26) + mannose-1D-myo-inositol 1-phosphate | mitochondrion | 3.1.4.- | YALI0D18458g | 17880915, 18296751
IPS phospholipase C | H2O + mannosylinositol phosphorylceramide B (C24) => ceramide-2 (C24) + mannose-1D-myo-inositol 1-phosphate | mitochondrion | 3.1.4.- | YALI0D18458g | 17880915, 18296751
IPS phospholipase C | H2O + mannosylinositol phosphorylceramide B (C26) => ceramide-2 (C26) + mannose-1D-myo-inositol 1-phosphate | mitochondrion | 3.1.4.- | YALI0D18458g | 17880915, 18296751
IPS phospholipase C | H2O + mannosylinositol phosphorylceramide C (C24) => ceramide-3 (C24) + mannose-1D-myo-inositol 1-phosphate | mitochondrion | 3.1.4.- | YALI0D18458g | 17880915, 18296751
IPS phospholipase C | H2O + mannosylinositol phosphorylceramide C (C26) => ceramide-3 (C26) + mannose-1D-myo-inositol 1-phosphate | mitochondrion | 3.1.4.- | YALI0D18458g | 17880915, 18296751
IPS phospholipase C | H2O + mannosylinositol phosphorylceramide D (C24) => ceramide-4 (C24) + mannose-1D-myo-inositol 1-phosphate | mitochondrion | 3.1.4.- | YALI0D18458g | 17880915, 18296751
IPS phospholipase C | H2O + mannosylinositol phosphorylceramide D (C26) => ceramide-4 (C26) + mannose-1D-myo-inositol 1-phosphate | mitochondrion | 3.1.4.- | YALI0D18458g | 17880915, 18296751
IPS phospholipase C | H2O + inositol phosphomannosylinositol phosphoceramide A (C24) => ceramide-1 (C24) + mannose-(1D-myo-inositol 1-phosphate)2 | mitochondrion | 3.1.4.- | YALI0D18458g | 17880915, 18296751
IPS phospholipase C | H2O + inositol phosphomannosylinositol phosphoceramide A (C26) => ceramide-1 (C26) + mannose-(1D-myo-inositol 1-phosphate)2 | mitochondrion | 3.1.4.- | YALI0D18458g | 17880915, 18296751
IPS phospholipase C | H2O + inositol phosphomannosylinositol phosphoceramide B' (C24) => ceramide-2' (C24) + mannose-(1D-myo-inositol 1-phosphate)2 | mitochondrion | 3.1.4.- | YALI0D18458g | 17880915, 18296751
IPS phospholipase C | H2O + inositol phosphomannosylinositol phosphoceramide B' (C26) => ceramide-2' (C26) + mannose-(1D-myo-inositol 1-phosphate)2 | mitochondrion | 3.1.4.- | YALI0D18458g | 17880915, 18296751
IPS phospholipase C | H2O + inositol phosphomannosylinositol phosphoceramide B (C24) => ceramide-2 (C24) + mannose-(1D-myo-inositol 1-phosphate)2 | mitochondrion | 3.1.4.- | YALI0D18458g | 17880915, 18296751
IPS phospholipase C | H2O + inositol phosphomannosylinositol phosphoceramide B (C26) => ceramide-2 (C26) + mannose-(1D-myo-inositol 1-phosphate)2 | mitochondrion | 3.1.4.- | YALI0D18458g | 17880915, 18296751
IPS phospholipase C | H2O + inositol phosphomannosylinositol phosphoceramide C (C24) => ceramide-3 (C24) + mannose-(1D-myo-inositol 1-phosphate)2 | mitochondrion | 3.1.4.- | YALI0D18458g | 17880915, 18296751
IPS phospholipase C | H2O + inositol phosphomannosylinositol phosphoceramide C (C26) => ceramide-3 (C26) + mannose-(1D-myo-inositol 1-phosphate)2 | mitochondrion | 3.1.4.- | YALI0D18458g | 17880915, 18296751
IPS phospholipase C | H2O + inositol phosphomannosylinositol phosphoceramide D (C24) => ceramide-4 (C24) + mannose-(1D-myo-inositol 1-phosphate)2 | mitochondrion | 3.1.4.- | YALI0D18458g | 17880915, 18296751
IPS phospholipase C | H2O + inositol phosphomannosylinositol phosphoceramide D (C26) => ceramide-4 (C26) + mannose-(1D-myo-inositol 1-phosphate)2 | mitochondrion | 3.1.4.- | YALI0D18458g | 17880915, 18296751
IPS phospholipase C | H2O + inositol-P-ceramide A (C24) => 1D-myo-inositol 1-phosphate + ceramide-1 (C24) | endoplasmic reticulum | 3.1.4.- | YALI0D18458g | 11006294, 18296751
IPS phospholipase C | H2O + inositol-P-ceramide A (C26) => 1D-myo-inositol 1-phosphate + ceramide-1 (C26) | endoplasmic reticulum | 3.1.4.- | YALI0D18458g | 11006294, 18296751
IPS phospholipase C | H2O + inositol-P-ceramide B' (C24) => 1D-myo-inositol 1-phosphate + ceramide-2' (C24) | endoplasmic reticulum | 3.1.4.- | YALI0D18458g | 11006294, 18296751
IPS phospholipase C | H2O + inositol-P-ceramide B' (C26) => 1D-myo-inositol 1-phosphate + ceramide-2' (C26) | endoplasmic reticulum | 3.1.4.- | YALI0D18458g | 11006294, 18296751
IPS phospholipase C | H2O + inositol-P-ceramide B (C24) => 1D-myo-inositol 1-phosphate + ceramide-2 (C24) | endoplasmic reticulum | 3.1.4.- | YALI0D18458g | 11006294, 18296751
IPS phospholipase C | H2O + inositol-P-ceramide B (C26) => 1D-myo-inositol 1-phosphate + ceramide-2 (C26) | endoplasmic reticulum | 3.1.4.- | YALI0D18458g | 11006294, 18296751
IPS phospholipase C | H2O + inositol-P-ceramide C (C24) => 1D-myo-inositol 1-phosphate + ceramide-3 (C24) | endoplasmic reticulum | 3.1.4.- | YALI0D18458g | 11006294, 18296751
IPS phospholipase C | H2O + inositol-P-ceramide C (C26) => 1D-myo-inositol 1-phosphate + ceramide-3 (C26) | endoplasmic reticulum | 3.1.4.- | YALI0D18458g | 11006294, 18296751
IPS phospholipase C | H2O + inositol-P-ceramide D (C24) => 1D-myo-inositol 1-phosphate + ceramide-4 (C24) | endoplasmic reticulum | 3.1.4.- | YALI0D18458g | 11006294, 18296751
IPS phospholipase C | H2O + inositol-P-ceramide D (C26) => 1D-myo-inositol 1-phosphate + ceramide-4 (C26) | endoplasmic reticulum | 3.1.4.- | YALI0D18458g | 11006294, 18296751
serine palmitotransferase | L-serine + palmitoyl-CoA => 3-ketosphinganine + CO2 + CoA | endoplasmic reticulum | 2.3.1.50 | YALI0F15345g and YALI0C03179g | 10713067, 18296751, 2066332, 8058731
3-dehydrosphinganine reductase | 3-ketosphinganine + 2 H+ + NADPH => NADP(+) + sphinganine | endoplasmic reticulum | 1.1.1.102 | YALI0B17688g | 18296751, 9804843
ceramide-1 synthase (24C) | sphinganine + tetracosanoyl-CoA => ceramide-1 (C24) + CoA + H+ | endoplasmic reticulum | 2.3.1.24 | YALI0F06424g | 11387200, 15692566, 18296751
ceramide-1 synthase (26C) | hexacosanoyl-CoA + sphinganine => ceramide-1 (C26) + CoA + H+ | endoplasmic reticulum | 2.3.1.24 | YALI0F06424g | 11387200, 15692566, 18296751
phytosphingosine synthesis | H+ + NADPH + oxygen + sphinganine => H2O + NADP(+) + phytosphingosine | endoplasmic reticulum | 1.-.-.- | YALI0E17347g | 18296751, 9368039
sphingolipid long chain base kinase (sphinganine) | ATP + sphinganine => ADP + H+ + sphinganine 1-phosphate | endoplasmic reticulum | 2.7.1.91 | YALI0B11154g | 18296751, 9677363
sphinganine phosphate lyase | sphinganine 1-phosphate => hexadecanal + O-phosphoethanolamine | endoplasmic reticulum | 4.1.2.27 | YALI0E28237g | 18296751, 9334171
sphingoid base-phosphate phosphatase (sphinganine 1-phosphatase) | H2O + sphinganine 1-phosphate => phosphate + sphinganine | endoplasmic reticulum | 3.1.3.- | YALI0E21197g | 18296751, 9353337, 9419344

Genes: YALI0B17688g, YALI0E17347g, YALI0F06424g, YALI0D20262g, YALI0D18458g, YALI0E28237g, YALI0F15345g, YALI0C03179g, YALI0E21197g, YALI0B11154g